AGORA 1.03 Vibrio mimicus MB-451: Thiamine metabolism
Organism: Vibrio mimicus MB-451
9 reactions and 8 genes.

1. 4-amino-5-hydroxymethyl-2-methylpyrimidine synthetase (AHMMPS)
   5-amino-1-(5-phospho-D-ribosyl)imidazole + H2O => 4-Amino-5-hydroxymethyl-2-methylpyrimidine + glycolaldehyde + 0.5 O2 + phosphate  (cytosol)
   Genes: g.2920.peg.1842

2. hydroxymethylpyrimidine kinase (ATP) (HMPK1), EC 2.7.1.49
   4-Amino-5-hydroxymethyl-2-methylpyrimidine + ATP => 4-Amino-2-methyl-5-phosphomethylpyrimidine + ADP + H+  (cytosol)
   Genes: 675806.3.peg.1381

3. phosphomethylpyrimidine kinase (PMPK), EC 2.7.4.7
   4-Amino-2-methyl-5-phosphomethylpyrimidine + ATP => 2-Methyl-4-amino-5-hydroxymethylpyrimidine diphosphate + ADP  (cytosol)
   Genes: 675806.3.peg.1381

4. thiamine-phosphate diphosphorylase (TMPPP), EC 2.5.1.3
   2-Methyl-4-amino-5-hydroxymethylpyrimidine diphosphate + 4-Methyl-5-(2-phosphoethyl)-thiazole + H+ => Diphosphate + Thiamin monophosphate  (cytosol)
   Genes: 675806.3.peg.2570

5. thiamine-phosphate kinase (TMPK), EC 2.7.4.16
   ATP + Thiamin monophosphate => ADP + Thiamine diphosphate  (cytosol)
   Genes: g.2920.peg.3589

6. 4-amino-2-methyl-5-phosphomethylpyrimidine synthetase (AMPMS2)
   5-amino-1-(5-phospho-D-ribosyl)imidazole + H2O + NAD+ => 4-Amino-2-methyl-5-phosphomethylpyrimidine + 2 Formate + 3 H+ + NADH  (cytosol)
   Genes: 675806.3.peg.2569

7. thiazole phosphate synthesis (THZPSN)
   ATP + L-cysteine + 1-deoxy-D-xylulose 5-phosphate + L-tyrosine => 4-Hydroxy-benzyl alcohol + 4-Methyl-5-(2-phosphoethyl)-thiazole + L-alanine + AMP + CO2 + H2O + H+ + Diphosphate  (cytosol)
   Genes: 675806.3.peg.2573

8. thiamine kinase (TMK), EC 2.7.1.89
   ATP + Thiamin => ADP + H+ + Thiamin monophosphate  (cytosol)
   Genes: g.2920.peg.3723

9. thiaminase (TMN), EC 3.5.99.2
   H2O + Thiamin => 4-Amino-5-hydroxymethyl-2-methylpyrimidine + 4-Methyl-5-(2-hydroxyethyl)-thiazole + H+  (cytosol)
   Genes: g.2920.peg.2144